Diacylglycerol kinase iota (gene DGKI, UniProt O75912, HMDBP00240, locus 7q32.3-q33); also called DAG kinase iota, DGK-iota, Diglyceride kinase iota (part 3 of 13)

Organism: Homo sapiens

Associated metabolites:
PA(14:0/22:0); PA(14:0/22:1(13Z)); PA(14:0/22:2(13Z,16Z)); PA(14:0/22:4(7Z,10Z,13Z,16Z)); PA(14:0/22:5(4Z,7Z,10Z,13Z,16Z)); PA(14:0/22:5(4Z,7Z,10Z,13Z,19Z)-O(16,17)); PA(14:0/22:5(7Z,10Z,13Z,16Z,19Z)); PA(14:0/22:6(4Z,7Z,10Z,12E,16Z,19Z)-OH(14)); PA(14:0/22:6(4Z,7Z,10Z,13E,15E,19Z)-OH(17)); PA(14:0/22:6(4Z,7Z,10Z,13Z,16Z,19Z)); PA(14:0/22:6(4Z,7Z,11E,13Z,15E,19Z)-2OH(10S,17)); PA(14:0/22:6(4Z,8Z,10Z,13Z,16Z,19Z)-OH(7)); PA(14:0/22:6(5Z,7Z,10Z,13Z,16Z,19Z)-OH(4)); PA(14:0/22:6(5Z,8E,10Z,13Z,15E,19Z)-2OH(7S, 17S)); PA(14:0/24:0); PA(14:0/24:1(15Z)); PA(14:0/5-iso PGF2VI); PA(14:0/6 keto-PGF1alpha); PA(14:0/LTE4); PA(14:0/PGD1); PA(14:0/PGD2); PA(14:0/PGE1); PA(14:0/PGE2); PA(14:0/PGF1alpha); PA(14:0/PGF2alpha); PA(14:0/PGJ2); PA(14:0/TXB2); PA(14:1(9Z)/14:0); PA(14:1(9Z)/18:1(12Z)-2OH(9,10)); PA(14:1(9Z)/18:1(12Z)-O(9S,10R)); PA(14:1(9Z)/18:1(9Z)-O(12,13)); PA(14:1(9Z)/18:2(10E,12Z)+=O(9)); PA(14:1(9Z)/18:2(9Z,11E)+=O(13)); PA(14:1(9Z)/18:2(9Z,12Z)); PA(14:1(9Z)/18:3(10,12,15)-OH(9)); PA(14:1(9Z)/18:3(6Z,9Z,12Z)); PA(14:1(9Z)/18:3(9,11,15)-OH(13)); PA(14:1(9Z)/18:3(9Z,12Z,15Z)); PA(14:1(9Z)/18:4(6Z,9Z,12Z,15Z)); PA(14:1(9Z)/20:2(11Z,14Z)); PA(14:1(9Z)/20:3(5Z,11Z,14Z)-O(8,9)); PA(14:1(9Z)/20:3(5Z,8Z,11Z)); PA(14:1(9Z)/20:3(5Z,8Z,11Z)-O(14R,15S)); PA(14:1(9Z)/20:3(5Z,8Z,14Z)-O(11S,12R)); PA(14:1(9Z)/20:3(6,8,11)-OH(5)); PA(14:1(9Z)/20:3(8Z,11Z,14Z)); PA(14:1(9Z)/20:3(8Z,11Z,14Z)-2OH(5,6)); PA(14:1(9Z)/20:3(8Z,11Z,14Z)-O(5,6)); PA(14:1(9Z)/20:4(5E,8Z,12Z,14Z)-OH(11R)); PA(14:1(9Z)/20:4(5Z,7E,11Z,14Z)-OH(9)); PA(14:1(9Z)/20:4(5Z,8Z,10E,14Z)-OH(12S)); PA(14:1(9Z)/20:4(5Z,8Z,11Z,13E)+=O(15)); PA(14:1(9Z)/20:4(5Z,8Z,11Z,13E)-OH(15S)); PA(14:1(9Z)/20:4(5Z,8Z,11Z,14Z)); PA(14:1(9Z)/20:4(5Z,8Z,11Z,14Z)-OH(16R)); PA(14:1(9Z)/20:4(5Z,8Z,11Z,14Z)-OH(17)); PA(14:1(9Z)/20:4(5Z,8Z,11Z,14Z)-OH(18R)); PA(14:1(9Z)/20:4(5Z,8Z,11Z,14Z)-OH(19S)); PA(14:1(9Z)/20:4(5Z,8Z,11Z,14Z)-OH(20)); PA(14:1(9Z)/20:4(6E,8Z,11Z,13E)-2OH(5S,15S)); PA(14:1(9Z)/20:4(6E,8Z,11Z,14Z)+=O(5)); PA(14:1(9Z)/20:4(6E,8Z,11Z,14Z)-OH(5S)); PA(14:1(9Z)/20:4(6Z,8E,10E,14Z)-2OH(5S,12R)); PA(14:1(9Z)/20:4(7E,9E,11Z,13E)-3OH(5S,6R,15S)); PA(14:1(9Z)/20:4(8Z,11Z,14Z,17Z)); PA(14:1(9Z)/20:4(8Z,11Z,14Z,17Z)-2OH(5S,6R)); PA(14:1(9Z)/20:5(5Z,8Z,10E,14Z,17Z)-OH(12)); PA(14:1(9Z)/20:5(5Z,8Z,11Z,14Z,16E)-OH(18)); PA(14:1(9Z)/20:5(5Z,8Z,11Z,14Z,16E)-OH(18R)); PA(14:1(9Z)/20:5(5Z,8Z,11Z,14Z,17Z)); PA(14:1(9Z)/20:5(6E,8Z,11Z,14Z,17Z)-OH(5)); PA(14:1(9Z)/20:5(7Z,9Z,11E,13E,17Z)-3OH(5,6,15)); PA(14:1(9Z)/22:1(13Z)); PA(14:1(9Z)/22:2(13Z,16Z)); PA(14:1(9Z)/22:4(7Z,10Z,13Z,16Z)); PA(14:1(9Z)/22:5(4Z,7Z,10Z,13Z,16Z)); PA(14:1(9Z)/22:5(4Z,7Z,10Z,13Z,19Z)-O(16,17)); PA(14:1(9Z)/22:5(7Z,10Z,13Z,16Z,19Z)); PA(14:1(9Z)/22:6(4Z,7Z,10Z,12E,16Z,19Z)-OH(14)); PA(14:1(9Z)/22:6(4Z,7Z,10Z,13E,15E,19Z)-OH(17)); PA(14:1(9Z)/22:6(4Z,7Z,10Z,13Z,16Z,19Z)); PA(14:1(9Z)/22:6(4Z,7Z,11E,13Z,15E,19Z)-2OH(10S,17)); PA(14:1(9Z)/22:6(4Z,8Z,10Z,13Z,16Z,19Z)-OH(7)); PA(14:1(9Z)/22:6(5Z,7Z,10Z,13Z,16Z,19Z)-OH(4)); PA(14:1(9Z)/22:6(5Z,8E,10Z,13Z,15E,19Z)-2OH(7S, 17S)); PA(14:1(9Z)/24:0); PA(14:1(9Z)/24:1(15Z)); PA(14:1(9Z)/5-iso PGF2VI); PA(14:1(9Z)/6 keto-PGF1alpha); PA(14:1(9Z)/LTE4); PA(14:1(9Z)/PGD1); PA(14:1(9Z)/PGD2); PA(14:1(9Z)/PGE1); PA(14:1(9Z)/PGE2); PA(14:1(9Z)/PGF1alpha); PA(14:1(9Z)/PGF2alpha); PA(14:1(9Z)/PGJ2); PA(14:1(9Z)/TXB2); PA(15:0/14:0); PA(15:0/14:1(9Z)); PA(15:0/18:0); PA(15:0/18:1(12Z)-2OH(9,10)); PA(15:0/18:1(12Z)-O(9S,10R)); PA(15:0/18:1(9Z)-O(12,13)); PA(15:0/18:2(10E,12Z)+=O(9)); PA(15:0/18:2(9Z,11E)+=O(13)); PA(15:0/18:2(9Z,12Z)); PA(15:0/18:3(10,12,15)-OH(9)); PA(15:0/18:3(6Z,9Z,12Z)); PA(15:0/18:3(9,11,15)-OH(13)); PA(15:0/18:3(9Z,12Z,15Z)); PA(15:0/18:4(6Z,9Z,12Z,15Z)); PA(15:0/20:0); PA(15:0/20:2(11Z,14Z)); PA(15:0/20:3(5Z,11Z,14Z)-O(8,9)); PA(15:0/20:3(5Z,8Z,11Z)); PA(15:0/20:3(5Z,8Z,11Z)-O(14R,15S)); PA(15:0/20:3(5Z,8Z,14Z)-O(11S,12R)); PA(15:0/20:3(6,8,11)-OH(5)); PA(15:0/20:3(8Z,11Z,14Z)); PA(15:0/20:3(8Z,11Z,14Z)-2OH(5,6)); PA(15:0/20:3(8Z,11Z,14Z)-O(5,6)); PA(15:0/20:4(5E,8Z,12Z,14Z)-OH(11R)); PA(15:0/20:4(5Z,7E,11Z,14Z)-OH(9)); PA(15:0/20:4(5Z,8Z,10E,14Z)-OH(12S)); PA(15:0/20:4(5Z,8Z,11Z,13E)+=O(15)); PA(15:0/20:4(5Z,8Z,11Z,13E)-OH(15S)); PA(15:0/20:4(5Z,8Z,11Z,14Z)); PA(15:0/20:4(5Z,8Z,11Z,14Z)-OH(16R)); PA(15:0/20:4(5Z,8Z,11Z,14Z)-OH(17)); PA(15:0/20:4(5Z,8Z,11Z,14Z)-OH(18R)); PA(15:0/20:4(5Z,8Z,11Z,14Z)-OH(19S)); PA(15:0/20:4(5Z,8Z,11Z,14Z)-OH(20)); PA(15:0/20:4(6E,8Z,11Z,13E)-2OH(5S,15S)); PA(15:0/20:4(6E,8Z,11Z,14Z)+=O(5)); PA(15:0/20:4(6E,8Z,11Z,14Z)-OH(5S)); PA(15:0/20:4(6Z,8E,10E,14Z)-2OH(5S,12R)); PA(15:0/20:4(7E,9E,11Z,13E)-3OH(5S,6R,15S)); PA(15:0/20:4(8Z,11Z,14Z,17Z)); PA(15:0/20:4(8Z,11Z,14Z,17Z)-2OH(5S,6R)); PA(15:0/20:5(5Z,8Z,10E,14Z,17Z)-OH(12)); PA(15:0/20:5(5Z,8Z,11Z,14Z,16E)-OH(18)); PA(15:0/20:5(5Z,8Z,11Z,14Z,16E)-OH(18R)); PA(15:0/20:5(5Z,8Z,11Z,14Z,17Z)); PA(15:0/20:5(6E,8Z,11Z,14Z,17Z)-OH(5)); PA(15:0/20:5(7Z,9Z,11E,13E,17Z)-3OH(5,6,15)); PA(15:0/22:0); PA(15:0/22:1(13Z)); PA(15:0/22:2(13Z,16Z)); PA(15:0/22:4(7Z,10Z,13Z,16Z)); PA(15:0/22:5(4Z,7Z,10Z,13Z,16Z)); PA(15:0/22:5(4Z,7Z,10Z,13Z,19Z)-O(16,17)); PA(15:0/22:5(7Z,10Z,13Z,16Z,19Z)); PA(15:0/22:6(4Z,7Z,10Z,12E,16Z,19Z)-OH(14)); PA(15:0/22:6(4Z,7Z,10Z,13E,15E,19Z)-OH(17)); PA(15:0/22:6(4Z,7Z,10Z,13Z,16Z,19Z)); PA(15:0/22:6(4Z,7Z,11E,13Z,15E,19Z)-2OH(10S,17)); PA(15:0/22:6(4Z,8Z,10Z,13Z,16Z,19Z)-OH(7)); PA(15:0/22:6(5Z,7Z,10Z,13Z,16Z,19Z)-OH(4)); PA(15:0/22:6(5Z,8E,10Z,13Z,15E,19Z)-2OH(7S, 17S)); PA(15:0/24:0); PA(15:0/24:1(15Z)); PA(15:0/5-iso PGF2VI); PA(15:0/6 keto-PGF1alpha); PA(15:0/LTE4); PA(15:0/PGD1); PA(15:0/PGD2); PA(15:0/PGE1); PA(15:0/PGE2); PA(15:0/PGF1alpha); PA(15:0/PGF2alpha); PA(15:0/PGJ2); PA(15:0/TXB2); PA(16:0/14:0); PA(16:0/14:1(9Z)); PA(16:0/15:0); PA(16:0/18:1(12Z)-2OH(9,10)); PA(16:0/18:1(12Z)-O(9S,10R)); PA(16:0/18:1(9Z)-O(12,13)); PA(16:0/18:2(10E,12Z)+=O(9)); PA(16:0/18:2(9Z,11E)+=O(13)); PA(16:0/18:3(10,12,15)-OH(9)); PA(16:0/18:3(6Z,9Z,12Z)); PA(16:0/18:3(9,11,15)-OH(13)); PA(16:0/18:3(9Z,12Z,15Z)); PA(16:0/18:4(6Z,9Z,12Z,15Z)); PA(16:0/20:0); PA(16:0/20:2(11Z,14Z)); PA(16:0/20:3(5Z,11Z,14Z)-O(8,9)); PA(16:0/20:3(5Z,8Z,11Z)); PA(16:0/20:3(5Z,8Z,11Z)-O(14R,15S)); PA(16:0/20:3(5Z,8Z,14Z)-O(11S,12R)); PA(16:0/20:3(6,8,11)-OH(5)); PA(16:0/20:3(8Z,11Z,14Z)); PA(16:0/20:3(8Z,11Z,14Z)-2OH(5,6)); PA(16:0/20:3(8Z,11Z,14Z)-O(5,6)); PA(16:0/20:4(5E,8Z,12Z,14Z)-OH(11R)); PA(16:0/20:4(5Z,7E,11Z,14Z)-OH(9)); PA(16:0/20:4(5Z,8Z,10E,14Z)-OH(12S)); PA(16:0/20:4(5Z,8Z,11Z,13E)+=O(15)); PA(16:0/20:4(5Z,8Z,11Z,13E)-OH(15S)); PA(16:0/20:4(5Z,8Z,11Z,14Z)); PA(16:0/20:4(5Z,8Z,11Z,14Z)-OH(16R)); PA(16:0/20:4(5Z,8Z,11Z,14Z)-OH(17)); PA(16:0/20:4(5Z,8Z,11Z,14Z)-OH(18R)); PA(16:0/20:4(5Z,8Z,11Z,14Z)-OH(19S)); PA(16:0/20:4(5Z,8Z,11Z,14Z)-OH(20)); PA(16:0/20:4(6E,8Z,11Z,13E)-2OH(5S,15S)); PA(16:0/20:4(6E,8Z,11Z,14Z)+=O(5)); PA(16:0/20:4(6E,8Z,11Z,14Z)-OH(5S)); PA(16:0/20:4(6Z,8E,10E,14Z)-2OH(5S,12R)); PA(16:0/20:4(7E,9E,11Z,13E)-3OH(5S,6R,15S)); PA(16:0/20:4(8Z,11Z,14Z,17Z)); PA(16:0/20:4(8Z,11Z,14Z,17Z)-2OH(5S,6R)); PA(16:0/20:5(5Z,8Z,10E,14Z,17Z)-OH(12)); PA(16:0/20:5(5Z,8Z,11Z,14Z,16E)-OH(18)); PA(16:0/20:5(5Z,8Z,11Z,14Z,16E)-OH(18R)); PA(16:0/20:5(5Z,8Z,11Z,14Z,17Z)); PA(16:0/20:5(6E,8Z,11Z,14Z,17Z)-OH(5)); PA(16:0/20:5(7Z,9Z,11E,13E,17Z)-3OH(5,6,15)); PA(16:0/22:0); PA(16:0/22:1(13Z)); PA(16:0/22:2(13Z,16Z)); PA(16:0/22:4(7Z,10Z,13Z,16Z)); PA(16:0/22:5(4Z,7Z,10Z,13Z,16Z)); PA(16:0/22:5(4Z,7Z,10Z,13Z,19Z)-O(16,17)); PA(16:0/22:5(7Z,10Z,13Z,16Z,19Z)); PA(16:0/22:6(4Z,7Z,10Z,12E,16Z,19Z)-OH(14)); PA(16:0/22:6(4Z,7Z,10Z,13E,15E,19Z)-OH(17)); PA(16:0/22:6(4Z,7Z,10Z,13Z,16Z,19Z)); PA(16:0/22:6(4Z,7Z,11E,13Z,15E,19Z)-2OH(10S,17)); PA(16:0/22:6(4Z,8Z,10Z,13Z,16Z,19Z)-OH(7)); PA(16:0/22:6(5Z,7Z,10Z,13Z,16Z,19Z)-OH(4)); PA(16:0/22:6(5Z,8E,10Z,13Z,15E,19Z)-2OH(7S, 17S)); PA(16:0/24:0); PA(16:0/24:1(15Z)); PA(16:0/5-iso PGF2VI); PA(16:0/6 keto-PGF1alpha); PA(16:0/LTE4); PA(16:0/PGD1); PA(16:0/PGD2); PA(16:0/PGE1); PA(16:0/PGE2); PA(16:0/PGF1alpha); PA(16:0/PGF2alpha); PA(16:0/PGJ2); PA(16:0/TXB2); PA(16:1(9Z)/14:0); PA(16:1(9Z)/14:1(9Z)); PA(16:1(9Z)/15:0); PA(16:1(9Z)/16:0); PA(16:1(9Z)/18:1(12Z)-2OH(9,10)); PA(16:1(9Z)/18:1(12Z)-O(9S,10R)); PA(16:1(9Z)/18:1(9Z)-O(12,13)); PA(16:1(9Z)/18:2(10E,12Z)+=O(9)); PA(16:1(9Z)/18:2(9Z,11E)+=O(13)); PA(16:1(9Z)/18:2(9Z,12Z)); PA(16:1(9Z)/18:3(10,12,15)-OH(9)); PA(16:1(9Z)/18:3(6Z,9Z,12Z)); PA(16:1(9Z)/18:3(9,11,15)-OH(13)); PA(16:1(9Z)/18:3(9Z,12Z,15Z)); PA(16:1(9Z)/18:4(6Z,9Z,12Z,15Z)); PA(16:1(9Z)/20:2(11Z,14Z)); PA(16:1(9Z)/20:3(5Z,11Z,14Z)-O(8,9)); PA(16:1(9Z)/20:3(5Z,8Z,11Z)); PA(16:1(9Z)/20:3(5Z,8Z,11Z)-O(14R,15S)); PA(16:1(9Z)/20:3(5Z,8Z,14Z)-O(11S,12R)); PA(16:1(9Z)/20:3(6,8,11)-OH(5)); PA(16:1(9Z)/20:3(8Z,11Z,14Z)); PA(16:1(9Z)/20:3(8Z,11Z,14Z)-2OH(5,6)); PA(16:1(9Z)/20:3(8Z,11Z,14Z)-O(5,6)); PA(16:1(9Z)/20:4(5E,8Z,12Z,14Z)-OH(11R)); PA(16:1(9Z)/20:4(5Z,7E,11Z,14Z)-OH(9)); PA(16:1(9Z)/20:4(5Z,8Z,10E,14Z)-OH(12S)); PA(16:1(9Z)/20:4(5Z,8Z,11Z,13E)+=O(15)); PA(16:1(9Z)/20:4(5Z,8Z,11Z,13E)-OH(15S)); PA(16:1(9Z)/20:4(5Z,8Z,11Z,14Z)); PA(16:1(9Z)/20:4(5Z,8Z,11Z,14Z)-OH(16R)); PA(16:1(9Z)/20:4(5Z,8Z,11Z,14Z)-OH(17)); PA(16:1(9Z)/20:4(5Z,8Z,11Z,14Z)-OH(18R)); PA(16:1(9Z)/20:4(5Z,8Z,11Z,14Z)-OH(19S)); PA(16:1(9Z)/20:4(5Z,8Z,11Z,14Z)-OH(20)); PA(16:1(9Z)/20:4(6E,8Z,11Z,13E)-2OH(5S,15S)); PA(16:1(9Z)/20:4(6E,8Z,11Z,14Z)+=O(5)); PA(16:1(9Z)/20:4(6E,8Z,11Z,14Z)-OH(5S)); PA(16:1(9Z)/20:4(6Z,8E,10E,14Z)-2OH(5S,12R)); PA(16:1(9Z)/20:4(7E,9E,11Z,13E)-3OH(5S,6R,15S)); PA(16:1(9Z)/20:4(8Z,11Z,14Z,17Z)); PA(16:1(9Z)/20:4(8Z,11Z,14Z,17Z)-2OH(5S,6R)); PA(16:1(9Z)/20:5(5Z,8Z,10E,14Z,17Z)-OH(12)); PA(16:1(9Z)/20:5(5Z,8Z,11Z,14Z,16E)-OH(18)); PA(16:1(9Z)/20:5(5Z,8Z,11Z,14Z,16E)-OH(18R)); PA(16:1(9Z)/20:5(5Z,8Z,11Z,14Z,17Z)); PA(16:1(9Z)/20:5(6E,8Z,11Z,14Z,17Z)-OH(5)); PA(16:1(9Z)/20:5(7Z,9Z,11E,13E,17Z)-3OH(5,6,15)); PA(16:1(9Z)/22:0); PA(16:1(9Z)/22:1(13Z)); PA(16:1(9Z)/22:2(13Z,16Z)); PA(16:1(9Z)/22:4(7Z,10Z,13Z,16Z)); PA(16:1(9Z)/22:5(4Z,7Z,10Z,13Z,16Z)); PA(16:1(9Z)/22:5(4Z,7Z,10Z,13Z,19Z)-O(16,17)); PA(16:1(9Z)/22:5(7Z,10Z,13Z,16Z,19Z)); PA(16:1(9Z)/22:6(4Z,7Z,10Z,12E,16Z,19Z)-OH(14)); PA(16:1(9Z)/22:6(4Z,7Z,10Z,13E,15E,19Z)-OH(17)); PA(16:1(9Z)/22:6(4Z,7Z,10Z,13Z,16Z,19Z)); PA(16:1(9Z)/22:6(4Z,7Z,11E,13Z,15E,19Z)-2OH(10S,17)); PA(16:1(9Z)/22:6(4Z,8Z,10Z,13Z,16Z,19Z)-OH(7)); PA(16:1(9Z)/22:6(5Z,7Z,10Z,13Z,16Z,19Z)-OH(4)); PA(16:1(9Z)/22:6(5Z,8E,10Z,13Z,15E,19Z)-2OH(7S, 17S)); PA(16:1(9Z)/24:0); PA(16:1(9Z)/24:1(15Z)); PA(16:1(9Z)/5-iso PGF2VI); PA(16:1(9Z)/6 keto-PGF1alpha); PA(16:1(9Z)/LTE4); PA(16:1(9Z)/PGD1); PA(16:1(9Z)/PGD2); PA(16:1(9Z)/PGE1); PA(16:1(9Z)/PGE2); PA(16:1(9Z)/PGF1alpha); PA(16:1(9Z)/PGF2alpha); PA(16:1(9Z)/PGJ2); PA(16:1(9Z)/TXB2); PA(17:0/18:1(12Z)-2OH(9,10)); PA(17:0/18:1(12Z)-O(9S,10R)); PA(17:0/18:1(9Z)-O(12,13)); PA(17:0/18:2(10E,12Z)+=O(9)); PA(17:0/18:2(9Z,11E)+=O(13)); PA(17:0/18:3(10,12,15)-OH(9)); PA(17:0/18:3(9,11,15)-OH(13)); PA(17:0/20:3(5Z,11Z,14Z)-O(8,9)); PA(17:0/20:3(5Z,8Z,11Z)-O(14R,15S)); PA(17:0/20:3(5Z,8Z,14Z)-O(11S,12R)); PA(17:0/20:3(6,8,11)-OH(5)); PA(17:0/20:3(8Z,11Z,14Z)-2OH(5,6)); PA(17:0/20:3(8Z,11Z,14Z)-O(5,6)); PA(17:0/20:4(5E,8Z,12Z,14Z)-OH(11R)); PA(17:0/20:4(5Z,7E,11Z,14Z)-OH(9)); PA(17:0/20:4(5Z,8Z,10E,14Z)-OH(12S)); PA(17:0/20:4(5Z,8Z,11Z,13E)+=O(15)); PA(17:0/20:4(5Z,8Z,11Z,13E)-OH(15S)); PA(17:0/20:4(5Z,8Z,11Z,14Z)-OH(16R)); PA(17:0/20:4(5Z,8Z,11Z,14Z)-OH(17)); PA(17:0/20:4(5Z,8Z,11Z,14Z)-OH(18R)); PA(17:0/20:4(5Z,8Z,11Z,14Z)-OH(19S)); PA(17:0/20:4(5Z,8Z,11Z,14Z)-OH(20)); PA(17:0/20:4(6E,8Z,11Z,13E)-2OH(5S,15S)); PA(17:0/20:4(6E,8Z,11Z,14Z)+=O(5)); PA(17:0/20:4(6E,8Z,11Z,14Z)-OH(5S)); PA(17:0/20:4(6Z,8E,10E,14Z)-2OH(5S,12R)); PA(17:0/20:4(7E,9E,11Z,13E)-3OH(5S,6R,15S)); PA(17:0/20:4(8Z,11Z,14Z,17Z)-2OH(5S,6R)); PA(17:0/20:5(5Z,8Z,10E,14Z,17Z)-OH(12)); PA(17:0/20:5(5Z,8Z,11Z,14Z,16E)-OH(18)); PA(17:0/20:5(5Z,8Z,11Z,14Z,16E)-OH(18R)); PA(17:0/20:5(6E,8Z,11Z,14Z,17Z)-OH(5)); PA(17:0/20:5(7Z,9Z,11E,13E,17Z)-3OH(5,6,15)); PA(17:0/22:5(4Z,7Z,10Z,13Z,19Z)-O(16,17)); PA(17:0/22:6(4Z,7Z,10Z,12E,16Z,19Z)-OH(14)); PA(17:0/22:6(4Z,7Z,10Z,13E,15E,19Z)-OH(17)); PA(17:0/22:6(4Z,7Z,11E,13Z,15E,19Z)-2OH(10S,17)); PA(17:0/22:6(4Z,8Z,10Z,13Z,16Z,19Z)-OH(7)); PA(17:0/22:6(5Z,7Z,10Z,13Z,16Z,19Z)-OH(4)); PA(17:0/22:6(5Z,8E,10Z,13Z,15E,19Z)-2OH(7S, 17S)); PA(17:0/5-iso PGF2VI); PA(17:0/6 keto-PGF1alpha); PA(17:0/LTE4); PA(17:0/PGD1); PA(17:0/PGD2); PA(17:0/PGE1); PA(17:0/PGE2); PA(17:0/PGF1alpha); PA(17:0/PGF2alpha); PA(17:0/PGJ2); PA(17:0/TXB2); PA(18:0/14:0); PA(18:0/14:1(9Z)); PA(18:0/15:0); PA(18:0/16:0); PA(18:0/16:1(9Z)); PA(18:0/18:1(12Z)-2OH(9,10)); PA(18:0/18:1(12Z)-O(9S,10R)); PA(18:0/18:1(9Z)-O(12,13)); PA(18:0/18:2(10E,12Z)+=O(9)); PA(18:0/18:2(9Z,11E)+=O(13)); PA(18:0/18:3(10,12,15)-OH(9)); PA(18:0/18:3(6Z,9Z,12Z)); PA(18:0/18:3(9,11,15)-OH(13)); PA(18:0/18:3(9Z,12Z,15Z)); PA(18:0/18:4(6Z,9Z,12Z,15Z)); PA(18:0/20:0); PA(18:0/20:1(11Z)); PA(18:0/20:2(11Z,14Z)); PA(18:0/20:3(5Z,11Z,14Z)-O(8,9)); PA(18:0/20:3(5Z,8Z,11Z)); PA(18:0/20:3(5Z,8Z,11Z)-O(14R,15S)); PA(18:0/20:3(5Z,8Z,14Z)-O(11S,12R)); PA(18:0/20:3(6,8,11)-OH(5)); PA(18:0/20:3(8Z,11Z,14Z)); PA(18:0/20:3(8Z,11Z,14Z)-2OH(5,6)); PA(18:0/20:3(8Z,11Z,14Z)-O(5,6)); PA(18:0/20:4(5E,8Z,12Z,14Z)-OH(11R)); PA(18:0/20:4(5Z,7E,11Z,14Z)-OH(9)); PA(18:0/20:4(5Z,8Z,10E,14Z)-OH(12S)); PA(18:0/20:4(5Z,8Z,11Z,13E)+=O(15)); PA(18:0/20:4(5Z,8Z,11Z,13E)-OH(15S)); PA(18:0/20:4(5Z,8Z,11Z,14Z)); PA(18:0/20:4(5Z,8Z,11Z,14Z)-OH(16R)); PA(18:0/20:4(5Z,8Z,11Z,14Z)-OH(17)); PA(18:0/20:4(5Z,8Z,11Z,14Z)-OH(18R)); PA(18:0/20:4(5Z,8Z,11Z,14Z)-OH(19S)); PA(18:0/20:4(5Z,8Z,11Z,14Z)-OH(20)); PA(18:0/20:4(6E,8Z,11Z,13E)-2OH(5S,15S)); PA(18:0/20:4(6E,8Z,11Z,14Z)+=O(5)); PA(18:0/20:4(6E,8Z,11Z,14Z)-OH(5S)); PA(18:0/20:4(6Z,8E,10E,14Z)-2OH(5S,12R)); PA(18:0/20:4(7E,9E,11Z,13E)-3OH(5S,6R,15S)); PA(18:0/20:4(8Z,11Z,14Z,17Z)); PA(18:0/20:4(8Z,11Z,14Z,17Z)-2OH(5S,6R)); PA(18:0/20:5(5Z,8Z,10E,14Z,17Z)-OH(12)); PA(18:0/20:5(5Z,8Z,11Z,14Z,16E)-OH(18)); PA(18:0/20:5(5Z,8Z,11Z,14Z,16E)-OH(18R)); PA(18:0/20:5(5Z,8Z,11Z,14Z,17Z)); PA(18:0/20:5(6E,8Z,11Z,14Z,17Z)-OH(5)); PA(18:0/20:5(7Z,9Z,11E,13E,17Z)-3OH(5,6,15)); PA(18:0/22:0); PA(18:0/22:1(13Z)); PA(18:0/22:2(13Z,16Z)); PA(18:0/22:4(7Z,10Z,13Z,16Z)); PA(18:0/22:5(4Z,7Z,10Z,13Z,16Z)); PA(18:0/22:5(4Z,7Z,10Z,13Z,19Z)-O(16,17)); PA(18:0/22:5(7Z,10Z,13Z,16Z,19Z)); PA(18:0/22:6(4Z,7Z,10Z,12E,16Z,19Z)-OH(14)); PA(18:0/22:6(4Z,7Z,10Z,13E,15E,19Z)-OH(17)); PA(18:0/22:6(4Z,7Z,10Z,13Z,16Z,19Z)); PA(18:0/22:6(4Z,7Z,11E,13Z,15E,19Z)-2OH(10S,17)); PA(18:0/22:6(4Z,8Z,10Z,13Z,16Z,19Z)-OH(7)); PA(18:0/22:6(5Z,7Z,10Z,13Z,16Z,19Z)-OH(4)); PA(18:0/22:6(5Z,8E,10Z,13Z,15E,19Z)-2OH(7S, 17S)); PA(18:0/24:0); PA(18:0/24:1(15Z)); PA(18:0/5-iso PGF2VI); PA(18:0/6 keto-PGF1alpha); PA(18:0/LTE4); PA(18:0/PGD1); PA(18:0/PGD2); PA(18:0/PGE1); PA(18:0/PGE2); PA(18:0/PGF1alpha); PA(18:0/PGF2alpha); PA(18:0/PGJ2); PA(18:0/TXB2); PA(18:1(11Z)/14:0); PA(18:1(11Z)/14:1(9Z)); PA(18:1(11Z)/15:0); PA(18:1(11Z)/16:0); PA(18:1(11Z)/16:1(9Z)); PA(18:1(11Z)/18:0); PA(18:1(11Z)/18:1(12Z)-2OH(9,10)); PA(18:1(11Z)/18:1(12Z)-O(9S,10R)); PA(18:1(11Z)/18:1(9Z)-O(12,13)); PA(18:1(11Z)/18:2(10E,12Z)+=O(9)); PA(18:1(11Z)/18:2(9Z,11E)+=O(13)); PA(18:1(11Z)/18:2(9Z,12Z)); PA(18:1(11Z)/18:3(10,12,15)-OH(9)); PA(18:1(11Z)/18:3(6Z,9Z,12Z)); PA(18:1(11Z)/18:3(9,11,15)-OH(13)); PA(18:1(11Z)/18:3(9Z,12Z,15Z)); PA(18:1(11Z)/18:4(6Z,9Z,12Z,15Z)); PA(18:1(11Z)/20:0); PA(18:1(11Z)/20:1(11Z)); PA(18:1(11Z)/20:2(11Z,14Z)); PA(18:1(11Z)/20:3(5Z,11Z,14Z)-O(8,9)); PA(18:1(11Z)/20:3(5Z,8Z,11Z)); PA(18:1(11Z)/20:3(5Z,8Z,11Z)-O(14R,15S)); PA(18:1(11Z)/20:3(5Z,8Z,14Z)-O(11S,12R)); PA(18:1(11Z)/20:3(6,8,11)-OH(5)); PA(18:1(11Z)/20:3(8Z,11Z,14Z)); PA(18:1(11Z)/20:3(8Z,11Z,14Z)-2OH(5,6)); PA(18:1(11Z)/20:3(8Z,11Z,14Z)-O(5,6)); PA(18:1(11Z)/20:4(5E,8Z,12Z,14Z)-OH(11R)); PA(18:1(11Z)/20:4(5Z,7E,11Z,14Z)-OH(9)); PA(18:1(11Z)/20:4(5Z,8Z,10E,14Z)-OH(12S)); PA(18:1(11Z)/20:4(5Z,8Z,11Z,13E)+=O(15)); PA(18:1(11Z)/20:4(5Z,8Z,11Z,13E)-OH(15S)); PA(18:1(11Z)/20:4(5Z,8Z,11Z,14Z)); PA(18:1(11Z)/20:4(5Z,8Z,11Z,14Z)-OH(16R)); PA(18:1(11Z)/20:4(5Z,8Z,11Z,14Z)-OH(17)); PA(18:1(11Z)/20:4(5Z,8Z,11Z,14Z)-OH(18R)); PA(18:1(11Z)/20:4(5Z,8Z,11Z,14Z)-OH(19S)); PA(18:1(11Z)/20:4(5Z,8Z,11Z,14Z)-OH(20)); PA(18:1(11Z)/20:4(6E,8Z,11Z,13E)-2OH(5S,15S)); PA(18:1(11Z)/20:4(6E,8Z,11Z,14Z)+=O(5)); PA(18:1(11Z)/20:4(6E,8Z,11Z,14Z)-OH(5S)); PA(18:1(11Z)/20:4(6Z,8E,10E,14Z)-2OH(5S,12R)); PA(18:1(11Z)/20:4(7E,9E,11Z,13E)-3OH(5S,6R,15S)); PA(18:1(11Z)/20:4(8Z,11Z,14Z,17Z)); PA(18:1(11Z)/20:4(8Z,11Z,14Z,17Z)-2OH(5S,6R)); PA(18:1(11Z)/20:5(5Z,8Z,10E,14Z,17Z)-OH(12)); PA(18:1(11Z)/20:5(5Z,8Z,11Z,14Z,16E)-OH(18)); PA(18:1(11Z)/20:5(5Z,8Z,11Z,14Z,16E)-OH(18R)); PA(18:1(11Z)/20:5(5Z,8Z,11Z,14Z,17Z)); PA(18:1(11Z)/20:5(6E,8Z,11Z,14Z,17Z)-OH(5)); PA(18:1(11Z)/20:5(7Z,9Z,11E,13E,17Z)-3OH(5,6,15)); PA(18:1(11Z)/22:0); PA(18:1(11Z)/22:1(13Z)); PA(18:1(11Z)/22:2(13Z,16Z)); PA(18:1(11Z)/22:4(7Z,10Z,13Z,16Z)); PA(18:1(11Z)/22:5(4Z,7Z,10Z,13Z,16Z)); PA(18:1(11Z)/22:5(4Z,7Z,10Z,13Z,19Z)-O(16,17)); PA(18:1(11Z)/22:5(7Z,10Z,13Z,16Z,19Z)); PA(18:1(11Z)/22:6(4Z,7Z,10Z,12E,16Z,19Z)-OH(14)); PA(18:1(11Z)/22:6(4Z,7Z,10Z,13E,15E,19Z)-OH(17)); PA(18:1(11Z)/22:6(4Z,7Z,10Z,13Z,16Z,19Z)); PA(18:1(11Z)/22:6(4Z,7Z,11E,13Z,15E,19Z)-2OH(10S,17)); PA(18:1(11Z)/22:6(4Z,8Z,10Z,13Z,16Z,19Z)-OH(7)); PA(18:1(11Z)/22:6(5Z,7Z,10Z,13Z,16Z,19Z)-OH(4)); PA(18:1(11Z)/22:6(5Z,8E,10Z,13Z,15E,19Z)-2OH(7S, 17S)); PA(18:1(11Z)/24:0); PA(18:1(11Z)/24:1(15Z)); PA(18:1(11Z)/5-iso PGF2VI); PA(18:1(11Z)/6 keto-PGF1alpha); PA(18:1(11Z)/LTE4); PA(18:1(11Z)/PGD1); PA(18:1(11Z)/PGD2); PA(18:1(11Z)/PGE1); PA(18:1(11Z)/PGE2); PA(18:1(11Z)/PGF1alpha); PA(18:1(11Z)/PGF2alpha); PA(18:1(11Z)/PGJ2); PA(18:1(11Z)/TXB2); PA(18:1(12Z)-2OH(9,10)/10:0); PA(18:1(12Z)-2OH(9,10)/12:0); PA(18:1(12Z)-2OH(9,10)/13:0); PA(18:1(12Z)-2OH(9,10)/14:0); PA(18:1(12Z)-2OH(9,10)/14:1(9Z)); PA(18:1(12Z)-2OH(9,10)/15:0); PA(18:1(12Z)-2OH(9,10)/16:0); PA(18:1(12Z)-2OH(9,10)/16:1(9Z)); PA(18:1(12Z)-2OH(9,10)/17:0); PA(18:1(12Z)-2OH(9,10)/18:0); PA(18:1(12Z)-2OH(9,10)/18:1(11Z)); PA(18:1(12Z)-2OH(9,10)/18:1(9Z)); PA(18:1(12Z)-2OH(9,10)/18:2(9Z,11Z)); PA(18:1(12Z)-2OH(9,10)/18:2(9Z,12Z)); PA(18:1(12Z)-2OH(9,10)/18:3(6Z,9Z,12Z)); PA(18:1(12Z)-2OH(9,10)/18:3(9Z,12Z,15Z)); PA(18:1(12Z)-2OH(9,10)/18:4(6Z,9Z,12Z,15Z)); PA(18:1(12Z)-2OH(9,10)/19:0); PA(18:1(12Z)-2OH(9,10)/19:2(10Z,13Z)); PA(18:1(12Z)-2OH(9,10)/20:0); PA(18:1(12Z)-2OH(9,10)/20:1(11Z)); PA(18:1(12Z)-2OH(9,10)/20:2(11Z,14Z)); PA(18:1(12Z)-2OH(9,10)/20:3(5Z,8Z,11Z)); PA(18:1(12Z)-2OH(9,10)/20:3(8Z,11Z,14Z)); PA(18:1(12Z)-2OH(9,10)/20:4(5Z,8Z,11Z,14Z)); PA(18:1(12Z)-2OH(9,10)/20:4(8Z,11Z,14Z,17Z)); PA(18:1(12Z)-2OH(9,10)/20:5(5Z,8Z,11Z,14Z,17Z)); PA(18:1(12Z)-2OH(9,10)/21:0); PA(18:1(12Z)-2OH(9,10)/22:0); PA(18:1(12Z)-2OH(9,10)/22:1(13Z)); PA(18:1(12Z)-2OH(9,10)/22:2(13Z,16Z)); PA(18:1(12Z)-2OH(9,10)/22:4(7Z,10Z,13Z,16Z)); PA(18:1(12Z)-2OH(9,10)/22:5(4Z,7Z,10Z,13Z,16Z)); PA(18:1(12Z)-2OH(9,10)/22:5(7Z,10Z,13Z,16Z,19Z)); PA(18:1(12Z)-2OH(9,10)/22:6(4Z,7Z,10Z,13Z,16Z,19Z)); PA(18:1(12Z)-2OH(9,10)/24:0); PA(18:1(12Z)-2OH(9,10)/24:1(15Z)); PA(18:1(12Z)-2OH(9,10)/2:0); PA(18:1(12Z)-2OH(9,10)/8:0); PA(18:1(12Z)-2OH(9,10)/a-13:0); PA(18:1(12Z)-2OH(9,10)/a-15:0); PA(18:1(12Z)-2OH(9,10)/a-17:0); PA(18:1(12Z)-2OH(9,10)/a-21:0); PA(18:1(12Z)-2OH(9,10)/a-25:0); PA(18:1(12Z)-2OH(9,10)/i-12:0); PA(18:1(12Z)-2OH(9,10)/i-13:0); PA(18:1(12Z)-2OH(9,10)/i-14:0); PA(18:1(12Z)-2OH(9,10)/i-15:0); PA(18:1(12Z)-2OH(9,10)/i-16:0); PA(18:1(12Z)-2OH(9,10)/i-17:0); PA(18:1(12Z)-2OH(9,10)/i-18:0); PA(18:1(12Z)-2OH(9,10)/i-19:0); PA(18:1(12Z)-2OH(9,10)/i-20:0); PA(18:1(12Z)-2OH(9,10)/i-21:0); PA(18:1(12Z)-2OH(9,10)/i-22:0); PA(18:1(12Z)-2OH(9,10)/i-24:0); PA(18:1(12Z)-2OH(9,10)/P-16:0); PA(18:1(12Z)-O(9S,10R)/10:0); PA(18:1(12Z)-O(9S,10R)/12:0); PA(18:1(12Z)-O(9S,10R)/13:0); PA(18:1(12Z)-O(9S,10R)/14:0); PA(18:1(12Z)-O(9S,10R)/14:1(9Z)); PA(18:1(12Z)-O(9S,10R)/15:0); PA(18:1(12Z)-O(9S,10R)/16:0); PA(18:1(12Z)-O(9S,10R)/16:1(9Z)); PA(18:1(12Z)-O(9S,10R)/17:0); PA(18:1(12Z)-O(9S,10R)/18:0); PA(18:1(12Z)-O(9S,10R)/18:1(11Z)); PA(18:1(12Z)-O(9S,10R)/18:1(9Z)); PA(18:1(12Z)-O(9S,10R)/18:2(9Z,11Z)); PA(18:1(12Z)-O(9S,10R)/18:2(9Z,12Z)); PA(18:1(12Z)-O(9S,10R)/18:3(6Z,9Z,12Z)); PA(18:1(12Z)-O(9S,10R)/18:3(9Z,12Z,15Z)); PA(18:1(12Z)-O(9S,10R)/18:4(6Z,9Z,12Z,15Z)); PA(18:1(12Z)-O(9S,10R)/19:0); PA(18:1(12Z)-O(9S,10R)/19:2(10Z,13Z)); PA(18:1(12Z)-O(9S,10R)/20:0); PA(18:1(12Z)-O(9S,10R)/20:1(11Z)); PA(18:1(12Z)-O(9S,10R)/20:2(11Z,14Z)); PA(18:1(12Z)-O(9S,10R)/20:3(5Z,8Z,11Z)); PA(18:1(12Z)-O(9S,10R)/20:3(8Z,11Z,14Z)); PA(18:1(12Z)-O(9S,10R)/20:4(5Z,8Z,11Z,14Z)); PA(18:1(12Z)-O(9S,10R)/20:4(8Z,11Z,14Z,17Z)); PA(18:1(12Z)-O(9S,10R)/20:5(5Z,8Z,11Z,14Z,17Z)); PA(18:1(12Z)-O(9S,10R)/21:0); PA(18:1(12Z)-O(9S,10R)/22:0); PA(18:1(12Z)-O(9S,10R)/22:1(13Z)); PA(18:1(12Z)-O(9S,10R)/22:2(13Z,16Z)); PA(18:1(12Z)-O(9S,10R)/22:4(7Z,10Z,13Z,16Z)); PA(18:1(12Z)-O(9S,10R)/22:5(4Z,7Z,10Z,13Z,16Z)); PA(18:1(12Z)-O(9S,10R)/22:5(7Z,10Z,13Z,16Z,19Z)); PA(18:1(12Z)-O(9S,10R)/22:6(4Z,7Z,10Z,13Z,16Z,19Z)); PA(18:1(12Z)-O(9S,10R)/24:0); PA(18:1(12Z)-O(9S,10R)/24:1(15Z)); PA(18:1(12Z)-O(9S,10R)/2:0); PA(18:1(12Z)-O(9S,10R)/8:0); PA(18:1(12Z)-O(9S,10R)/a-13:0); PA(18:1(12Z)-O(9S,10R)/a-15:0); PA(18:1(12Z)-O(9S,10R)/a-17:0); PA(18:1(12Z)-O(9S,10R)/a-21:0); PA(18:1(12Z)-O(9S,10R)/a-25:0); PA(18:1(12Z)-O(9S,10R)/i-12:0); PA(18:1(12Z)-O(9S,10R)/i-13:0); PA(18:1(12Z)-O(9S,10R)/i-14:0); PA(18:1(12Z)-O(9S,10R)/i-15:0); PA(18:1(12Z)-O(9S,10R)/i-16:0); PA(18:1(12Z)-O(9S,10R)/i-17:0); PA(18:1(12Z)-O(9S,10R)/i-18:0); PA(18:1(12Z)-O(9S,10R)/i-19:0); PA(18:1(12Z)-O(9S,10R)/i-20:0); PA(18:1(12Z)-O(9S,10R)/i-21:0); PA(18:1(12Z)-O(9S,10R)/i-22:0); PA(18:1(12Z)-O(9S,10R)/i-24:0); PA(18:1(12Z)-O(9S,10R)/P-16:0); PA(18:1(9Z)-O(12,13)/10:0); PA(18:1(9Z)-O(12,13)/12:0); PA(18:1(9Z)-O(12,13)/13:0); PA(18:1(9Z)-O(12,13)/14:0); PA(18:1(9Z)-O(12,13)/14:1(9Z)); PA(18:1(9Z)-O(12,13)/15:0); PA(18:1(9Z)-O(12,13)/16:0); PA(18:1(9Z)-O(12,13)/16:1(9Z)); PA(18:1(9Z)-O(12,13)/17:0); PA(18:1(9Z)-O(12,13)/18:0); PA(18:1(9Z)-O(12,13)/18:1(11Z)); PA(18:1(9Z)-O(12,13)/18:1(9Z)); PA(18:1(9Z)-O(12,13)/18:2(9Z,11Z)); PA(18:1(9Z)-O(12,13)/18:2(9Z,12Z)); PA(18:1(9Z)-O(12,13)/18:3(6Z,9Z,12Z)); PA(18:1(9Z)-O(12,13)/18:3(9Z,12Z,15Z)); PA(18:1(9Z)-O(12,13)/18:4(6Z,9Z,12Z,15Z)); PA(18:1(9Z)-O(12,13)/19:0); PA(18:1(9Z)-O(12,13)/19:2(10Z,13Z)); PA(18:1(9Z)-O(12,13)/20:0); PA(18:1(9Z)-O(12,13)/20:1(11Z)); PA(18:1(9Z)-O(12,13)/20:2(11Z,14Z)); PA(18:1(9Z)-O(12,13)/20:3(5Z,8Z,11Z)); PA(18:1(9Z)-O(12,13)/20:3(8Z,11Z,14Z)); PA(18:1(9Z)-O(12,13)/20:4(5Z,8Z,11Z,14Z)); PA(18:1(9Z)-O(12,13)/20:4(8Z,11Z,14Z,17Z)); PA(18:1(9Z)-O(12,13)/20:5(5Z,8Z,11Z,14Z,17Z)); PA(18:1(9Z)-O(12,13)/21:0); PA(18:1(9Z)-O(12,13)/22:0); PA(18:1(9Z)-O(12,13)/22:1(13Z)); PA(18:1(9Z)-O(12,13)/22:2(13Z,16Z)); PA(18:1(9Z)-O(12,13)/22:4(7Z,10Z,13Z,16Z)); PA(18:1(9Z)-O(12,13)/22:5(4Z,7Z,10Z,13Z,16Z)); PA(18:1(9Z)-O(12,13)/22:5(7Z,10Z,13Z,16Z,19Z)); PA(18:1(9Z)-O(12,13)/22:6(4Z,7Z,10Z,13Z,16Z,19Z)); PA(18:1(9Z)-O(12,13)/24:0); PA(18:1(9Z)-O(12,13)/24:1(15Z)); PA(18:1(9Z)-O(12,13)/2:0); PA(18:1(9Z)-O(12,13)/8:0); PA(18:1(9Z)-O(12,13)/a-13:0); PA(18:1(9Z)-O(12,13)/a-15:0); PA(18:1(9Z)-O(12,13)/a-17:0); PA(18:1(9Z)-O(12,13)/a-21:0); PA(18:1(9Z)-O(12,13)/a-25:0); PA(18:1(9Z)-O(12,13)/i-12:0); PA(18:1(9Z)-O(12,13)/i-13:0); PA(18:1(9Z)-O(12,13)/i-14:0); PA(18:1(9Z)-O(12,13)/i-15:0); PA(18:1(9Z)-O(12,13)/i-16:0); PA(18:1(9Z)-O(12,13)/i-17:0); PA(18:1(9Z)-O(12,13)/i-18:0); PA(18:1(9Z)-O(12,13)/i-19:0); PA(18:1(9Z)-O(12,13)/i-20:0); PA(18:1(9Z)-O(12,13)/i-21:0); PA(18:1(9Z)-O(12,13)/i-22:0); PA(18:1(9Z)-O(12,13)/i-24:0); PA(18:1(9Z)-O(12,13)/P-16:0); PA(18:1(9Z)/14:0); PA(18:1(9Z)/14:1(9Z)); PA(18:1(9Z)/15:0); PA(18:1(9Z)/16:0); PA(18:1(9Z)/16:1(9Z)); PA(18:1(9Z)/18:0); PA(18:1(9Z)/18:1(12Z)-2OH(9,10)); PA(18:1(9Z)/18:1(12Z)-O(9S,10R)); PA(18:1(9Z)/18:1(9Z)-O(12,13)); PA(18:1(9Z)/18:2(10E,12Z)+=O(9)); PA(18:1(9Z)/18:2(9Z,11E)+=O(13)); PA(18:1(9Z)/18:2(9Z,12Z)); PA(18:1(9Z)/18:3(10,12,15)-OH(9)); PA(18:1(9Z)/18:3(6Z,9Z,12Z)); PA(18:1(9Z)/18:3(9,11,15)-OH(13)); PA(18:1(9Z)/18:3(9Z,12Z,15Z)); PA(18:1(9Z)/18:4(6Z,9Z,12Z,15Z)); PA(18:1(9Z)/20:0); PA(18:1(9Z)/20:1(11Z))